melibiose degradation in an organism or community that the file does not name
Subsystem of ecoli_k12_genome (kshitijtandon/fisabio-gapseq-workshop), a genome-scale metabolic model of an organism or community that the file does not name. It holds 30 reactions and 1 gene.

- H2O + Galactosylglycerol → Glycerol + Galactose in the cytosol. Galactosylglycerol galactohydrolase (EC 3.2.1.22), encoded by NP_418543.1.
- H2O + Galactinol → Galactose + L-Inositol in the cytosol. 3-O-alpha-D-Galactosyl-1D-myo-inositol galactohydrolase (EC 3.2.1.22), encoded by NP_418543.1.
- H2O + Epimelibiose → Galactose + D-Mannose in the cytosol. Epimelibiose galactohydrolase (EC 3.2.1.22), encoded by NP_418543.1.
- H2O + Melibiitol → Sorbitol + Galactose in the cytosol. Melibiitol galactohydrolase (EC 3.2.1.22), encoded by NP_418543.1.
- H2O + Stachyose → Galactose + Melitose in the cytosol. a-galactosidase (stachyose) (EC 3.2.1.22), encoded by NP_418543.1.
- H2O + Melitose → Sucrose + Galactose in the cytosol. Raffinose galactohydrolase (EC 3.2.1.22), encoded by NP_418543.1.
- H2O + Melitose → Sucrose + beta D-Galactose in the cytosol. Raffinose galactohydrolase (EC 3.2.1.22), encoded by NP_418543.1.
- H2O + Melitose → Sucrose + alpha-D-Galactose in the cytosol. Raffinose galactohydrolase (EC 3.2.1.22), encoded by NP_418543.1.
- H2O + Digalactosylceramide ⇌ Galactose + Cerebroside in the cytosol. alpha-galactosidase, putative / melibiase, putative / alpha-D-galactoside galactohydrolase, putative (EC 3.2.1.22), encoded by NP_418543.1.
- H2O + DGDG ⇌ Galactose + MGDG in the cytosol. alpha-galactosidase, putative / melibiase, putative / alpha-D-galactoside galactohydrolase, putative (EC 3.2.1.22), encoded by NP_418543.1.
- H2O + Manninotriose → Galactose + Melibiose in the cytosol. rxn03838 (EC 3.2.1.22), encoded by NP_418543.1.
- H2O + Melibiose → D-Glucose + Galactose in the cytosol. melibiose galactohydrolase (EC 3.2.1.22), encoded by NP_418543.1.
- H2O + Melibiose → beta-D-Glucose + alpha-D-Galactose in the cytosol. alpha-D-galactosidase (EC 3.2.1.22), encoded by NP_418543.1.
- H2O + Melibiose → ALPHA-D-GLUCOSE + alpha-D-Galactose in the cytosol. melibiose galactohydrolase (EC 3.2.1.22), encoded by NP_418543.1.
- H2O + Digalactosylceramide → Galactose + Cerebroside in the cytosol. Digalactosylceramide galactohydrolase (EC 3.2.1.22), encoded by NP_418543.1.
- H2O + DGDG → Galactose + MGDG in the cytosol. Digalactosyl-diacylglycerol galactohydrolase (EC 3.2.1.22), encoded by NP_418543.1.
- H2O + Galactosylglycerol → Glycerol + beta D-Galactose in the cytosol. Galactosylglycerol galactohydrolase (EC 3.2.1.22), encoded by NP_418543.1.
- H2O + Galactosylglycerol → Glycerol + alpha-D-Galactose in the cytosol. Galactosylglycerol galactohydrolase (EC 3.2.1.22), encoded by NP_418543.1.
- H2O + Galactinol → L-Inositol + beta D-Galactose in the cytosol. 1-alpha-D-Galactosyl-myo-inositol galactohydrolase (EC 3.2.1.22), encoded by NP_418543.1.
- H2O + Galactinol → L-Inositol + alpha-D-Galactose in the cytosol. 1-alpha-D-Galactosyl-myo-inositol galactohydrolase (EC 3.2.1.22), encoded by NP_418543.1.
- H2O + Epimelibiose → alpha-D-Galactose + ALPHA-D-MANNOSE in the cytosol. Epimelibiose galactohydrolase (EC 3.2.1.22), encoded by NP_418543.1.
- H2O + Melibiitol → Sorbitol + beta D-Galactose in the cytosol. Melibiitol galactohydrolase (EC 3.2.1.22), encoded by NP_418543.1.
- H2O + Melibiitol → Sorbitol + alpha-D-Galactose in the cytosol. Melibiitol galactohydrolase (EC 3.2.1.22), encoded by NP_418543.1.
- H2O + Stachyose → Melitose + beta D-Galactose in the cytosol. R03634 (EC 3.2.1.22), encoded by NP_418543.1.
- H2O + Stachyose → Melitose + alpha-D-Galactose in the cytosol. R03634 (EC 3.2.1.22), encoded by NP_418543.1.
- H2O + Digalactosylceramide → beta D-Galactose + Cerebroside in the cytosol. Digalactosylceramide galactohydrolase (EC 3.2.1.22), encoded by NP_418543.1.
- H2O + Digalactosylceramide → Cerebroside + alpha-D-Galactose in the cytosol. Digalactosylceramide galactohydrolase (EC 3.2.1.22), encoded by NP_418543.1.
- H2O + 2,3-Di-O-acyl-1-O-(6-O-alpha-D-galactosyl-beta-D-galactosyl)-D- glycerol → beta D-Galactose + MGDG in the cytosol. Digalactosyl-diacylglycerol galactohydrolase (EC 3.2.1.22), encoded by NP_418543.1.
- H2O + 2,3-Di-O-acyl-1-O-(6-O-alpha-D-galactosyl-beta-D-galactosyl)-D- glycerol → MGDG + alpha-D-Galactose in the cytosol. Digalactosyl-diacylglycerol galactohydrolase (EC 3.2.1.22), encoded by NP_418543.1.
- H2O + Manninotriose → Melibiose + alpha-D-Galactose in the cytosol. R05549 (EC 3.2.1.22), encoded by NP_418543.1.